AGORA2 Salmonella enterica subsp enterica serovar Montevideo str CT 02035327: Purine catabolism
Organism: Salmonella enterica subsp enterica serovar Montevideo str CT 02035327
10 reactions and 11 genes.

reaction | equation | compartment | EC | gene rule | PMID
5AIZCDC: 5aizc decarboxylase | 5-amino-1-(5-phospho-D-ribosyl)imidazole-4-carboxylate + H+ -> 5-amino-1-(5-phospho-D-ribosyl)imidazole + CO2 | cytosol | 4.1.1.21 | (SEEM5327_RS31505 and SEEM5327_RS31510) or SEEM5327_RS31510 or SEEM5327_RS31505 | -
ADA: Adenosine Deaminase | Adenosine + H2O + H+ -> Inosine + Ammonium | cytosol | 3.5.4.4 | SEEM5327_RS26625 | -
PUNP5: Purine-Nucleoside Phosphorylase (Inosine) | Inosine + phosphate <-> Hypoxanthine + alpha-D-Ribose 1-phosphate | cytosol | 2.4.2.1, 2.4.2.15 | SEEM5327_RS34825 or SEEM5327_RS25605 | -
PUNP6: Purine-Nucleoside Phosphorylase (Deoxyinosine) | Deoxyinosine + phosphate <-> 2-Deoxy-D-ribose 1-phosphate + Hypoxanthine | cytosol | 2.4.2.1, 2.4.2.4 | SEEM5327_RS34825 or SEEM5327_RS25605 | -
PUNP2: Purine-Nucleoside Phosphorylase (Deoxyadenosine) | 2-deoxyadenosine + phosphate <-> 2-Deoxy-D-ribose 1-phosphate + Adenine | cytosol | 2.4.2.1 | SEEM5327_RS34825 or SEEM5327_RS25605 | -
PUNP4: Purine-Nucleoside Phosphorylase (Deoxyguanosine) | Deoxyguanosine + phosphate <-> 2-Deoxy-D-ribose 1-phosphate + Guanine | cytosol | 2.4.2.1, 2.4.2.4 | SEEM5327_RS34825 or SEEM5327_RS25605 | -
PUNP3: Purine-Nucleoside Phosphorylase (Guanosine) | Guanosine + phosphate <-> Guanine + alpha-D-Ribose 1-phosphate | cytosol | 2.4.2.1, 2.4.2.15 | SEEM5327_RS34825 or SEEM5327_RS25605 | -
ADNUC: adenosine hydrolase | Adenosine + H2O -> Adenine + D-ribose | cytosol | 3.2.2.8 | SEEM5327_RS35185 | -
NTD11: 5-Nucleotidase (IMP) | H2O + IMP -> Inosine + phosphate | cytosol | 3.1.3.5, 3.1.3.99 | SEEM5327_RS31610 or SEEM5327_RS27360 or SEEM5327_RS35100 | -
XPPTr: Xanthine phosphoribosyltransferase, reversible | Diphosphate + Xanthosine 5-phosphate <-> 5-Phospho-alpha-D-ribose 1-diphosphate + Xanthine | cytosol | 2.4.2.22, 2.4.2.8 | SEEM5327_RS35760 or SEEM5327_RS32410 | -

Genes: SEEM5327_RS31505, SEEM5327_RS31510, SEEM5327_RS26625, SEEM5327_RS35185, SEEM5327_RS31610, SEEM5327_RS27360, SEEM5327_RS35100, SEEM5327_RS34825, SEEM5327_RS25605, SEEM5327_RS35760, SEEM5327_RS32410